Alanine and aspartate metabolism in Clostridium difficile CD196
Subsystem of AGORA2 Clostridium difficile CD196, a genome-scale metabolic model of Clostridium difficile CD196, version 2.01. It holds 12 reactions and 17 genes.

1. Alanine glyoxylate aminotransferase (irreversible), EC 2.6.1.44
   L-alanine + glyoxylate → Glycine + Pyruvate  (cytosol)
   Genes: 645462.11.peg.915
   MetaNetX MNXR574

2. D-alanine--D-alanine ligase (EC 6.3.2.4)
   2 D-alanine + ATP → ADP + D-Alanyl-D-alanine + H+ + phosphate  (cytosol)
   Genes: 645462.11.peg.1640 or 645462.11.peg.1336
   MetaNetX MNXR614

3. L-alanine dehydrogenase, EC 1.4.1.1
   L-alanine + H2O + NAD+ → H+ + NADH + Ammonium + Pyruvate  (cytosol)

4. Alanine Racemase, EC 5.1.1.1
   L-alanine ⇌ D-alanine  (cytosol)
   Genes: 645462.3.3417.peg
   Rhea 20252; KEGG R00401; MetaNetX MNXR95693

5. Argininosuccinate Lyase, EC 4.3.2.1
   N(omega)-(L-Arginino)succinate ⇌ L-arginine + Fumarate  (cytosol)
   Genes: 645462.3.1246_25.peg or 645462.3.2463_26.peg
   Rhea 24023; KEGG R01086; MetaNetX MNXR95948

6. Argininosuccinate Synthase, EC 6.3.4.5
   L-aspartate + ATP + L-citrulline → AMP + N(omega)-(L-Arginino)succinate + H+ + Diphosphate  (cytosol)
   Genes: 645462.3.1790_23.peg
   Rhea 10935; KEGG R01954; MetaNetX MNXR95949

7. Asparagine Synthase (Glutamine-Hydrolysing), EC 6.3.5.4
   L-aspartate + ATP + L-glutamine + H2O → AMP + L-asparagine + L-glutamate + H+ + Diphosphate  (cytosol)
   Genes: 645462.3.1630_12.peg or 645462.3.387_11.peg
   Rhea 12231; KEGG R00578; MetaNetX MNXR96059

8. L-Asparagine Amidohydrolase / Cyanoamino Acid Metabolism / Nitrogen Metabolism Ec:3.5.1.1 Ec:3.5.1.38
   L-asparagine + H2O → L-aspartate + Ammonium  (cytosol)
   Genes: 645462.3.2480_15.peg
   MetaNetX MNXR81754

9. asparagine synthetase, EC 6.3.1.1
   L-aspartate + ATP + Ammonium → AMP + L-asparagine + H+ + Diphosphate  (cytosol)
   Genes: 645462.3.2657.peg
   MetaNetX MNXR81756

10. L-aspartate 4-carboxy-lyase (L-alanine-forming), EC 4.1.1.12
   L-aspartate + H+ ⇌ L-alanine + CO2  (cytosol)
   Genes: 645462.3.2479.peg

11. L-aspartase, EC 4.3.1.1
   L-aspartate → Fumarate + Ammonium  (cytosol)
   Genes: 645462.11.peg.1244 or 645462.11.peg.2037
   Rhea 16604; KEGG R00490; MetaNetX MNXR96099

12. Aspartate Transaminase, EC 2.6.1.1
   2-Oxoglutarate + L-aspartate ⇌ L-glutamate + Oxaloacetate  (cytosol)
   Genes: 645462.3.120.peg or 645462.3.2332.peg or 645462.3.2794.peg
   Rhea 21827; KEGG R00355; MetaNetX MNXR96079